Lysine degradation in Obesumbacterium proteus
Subsystem of KBase model GCF_001586165.1, a genome-scale metabolic model of Obesumbacterium proteus. It holds 4 reactions and 4 genes.
The model file names no subsystems; reactions are grouped by the subsystem or pathway that their identifiers have in BiGG, VMH, KEGG or MetaCyc, so a group may be only a fragment of its pathway.

reaction | equation | compartment | EC | gene rule | PMID
L-lysine carboxy-lyase (cadaverine-forming) | L-Lysine + H+ => CO2 + Cadaverine | cytosol | 4.1.1.18 | DSM2777_RS23350 and DSM2777_RS07875 | -
6-Amino-2-oxohexanoate cyclation | 2-Oxo-6-aminocaproate => H2O + H+ + delta1-Piperideine-2-carboxylate | cytosol | - | - | -
L-Lysine 2,3-aminomutase | L-Lysine <=> L-beta-Lysine | cytosol | 5.4.3.2 | DSM2777_RS23260 | -
Butanoyl-CoA:(acceptor) 2,3-oxidoreductase | NADH + H+ + Crotonyl-CoA => NAD + Butyryl-CoA | cytosol | 1.3.1.44, 1.3.8.1 | DSM2777_RS07990 | -

Genes: DSM2777_RS23350, DSM2777_RS07875, DSM2777_RS23260, DSM2777_RS07990